Glycine, serine and threonine metabolism in Saccharomyces cerevisiae S288C
Subsystem of The Consensus Genome-Scale Metabolic Model of Yeast (hongzhonglu/digital_cell_course), a genome-scale metabolic model of Saccharomyces cerevisiae S288C. It holds 25 reactions and 21 genes.

reaction | equation | compartment | EC | gene rule | PMID
r_0215: aspartate kinase | ATP + L-aspartate => 4-phospho-L-aspartate + ADP | cytoplasm | 2.7.2.4 | HOM3 [YER052C] | 9315655
r_0219: aspartate-semialdehyde dehydrogenase | 4-phospho-L-aspartate + H+ + NADPH => L-aspartate 4-semialdehyde + NADP(+) + phosphate | cytoplasm | 1.2.1.11 | HOM2 [YDR158W] | 2570346
r_0546: homoserine dehydrogenase (NADH) | H+ + L-aspartate 4-semialdehyde + NADH => L-homoserine + NAD | cytoplasm | 1.1.1.3 | HOM6 [YJR139C] | 8500624, 11341914
r_0548: homoserine kinase | ATP + L-homoserine => ADP + H+ + O-phospho-L-homoserine | cytoplasm | 2.7.1.39 | THR1 [YHR025W] | 8973190
r_1041: threonine synthase | H2O + O-phospho-L-homoserine => L-threonine + phosphate | cytoplasm | 4.2.3.1 | THR4 [YCR053W] | 8082795
r_0692: L-threonine deaminase | L-threonine => 2-oxobutanoate + ammonium | cytoplasm | 4.3.1.17, 4.3.1.19 | CHA1 [YCL064C] | 1628804
r_1040: threonine aldolase | L-threonine => acetaldehyde + L-glycine | cytoplasm | 4.1.2.48 | GLY1 [YEL046C] | 9151955
r_0502: glycine hydroxymethyltransferase | L-serine + THF <=> 5,10-methylenetetrahydrofolate + H2O + L-glycine | cytoplasm | 2.1.2.1 | SHM2 [YLR058C] | 8852837
r_0547: homoserine dehydrogenase (NADP) | H+ + L-aspartate 4-semialdehyde + NADPH => L-homoserine + NADP(+) | cytoplasm | 1.1.1.3 | HOM6 [YJR139C] | 8500624
r_0500: glycine C-acetyltransferase | coenzyme A + L-2-amino-3-oxobutanoate => acetyl-CoA + L-glycine | cytoplasm | - | - | 3086094
r_0503: glycine hydroxymethyltransferase | L-serine + THF <=> 5,10-methylenetetrahydrofolate + H2O + L-glycine | mitochondrion | 2.1.2.1 | SHM1 [YBR263W] | 22672422, 8852837
r_0501: glycine cleavage system | L-glycine + NAD + THF => 5,10-methylenetetrahydrofolate + ammonium + carbon dioxide + NADH | mitochondrion | 1.4.4.2, 1.8.1.4, 2.1.2.10 | GCV3 [YAL044C] and GCV1 [YDR019C] and LPD1 [YFL018C] and GCV2 [YMR189W] | -
r_0505: glycine-cleavage complex (lipoamide) | dihydrolipoamide + NAD => H+ + lipoamide + NADH | mitochondrion | 1.2.4.2, 1.4.4.2, 1.8.1.4, 2.1.2.10, 2.3.1.61 | (GCV3 [YAL044C] and GCV1 [YDR019C] and LPD1 [YFL018C] and GCV2 [YMR189W]) or (KGD2 [YDR148C] and LPD1 [YFL018C] and KGD1 [YIL125W]) | -
r_0675: L-allo-threonine aldolase | L-allothreonine => acetaldehyde + L-glycine | cytoplasm | 4.1.2.48 | GLY1 [YEL046C] | 9151955
r_0693: L-threonine deaminase | L-threonine => 2-oxobutanoate + ammonium | mitochondrion | 4.3.1.19 | ILV1 [YER086W] | 3289762
r_0891: phosphoglycerate dehydrogenase | 3-phosphonato-D-glycerate(3-) + NAD => 3-phospho-hydroxypyruvate + H+ + NADH | cytoplasm | 1.1.1.399, 1.1.1.95 | SER3 [YER081W] or SER33 [YIL074C] | 12525494
r_0918: phosphoserine transaminase | 3-phospho-hydroxypyruvate + L-glutamate => 2-oxoglutarate + 3-phospho-serine | cytoplasm | 2.6.1.52 | SER1 [YOR184W] | 8017107
r_4570: phosphoglycerate dehydrogenase | NAD + 2-hydroxyglutarate <=> 2-oxoglutarate + H+ + NADH | cytoplasm | 1.1.1.95 | SER33 [YIL074C] or SER3 [YER081W] | -
r_0917: phosphoserine phosphatase (L-serine) | 3-phospho-serine + H2O => L-serine + phosphate | cytoplasm | 3.1.3.3 | SER2 [YGR208W] | 1326413
r_0309: cystathionine beta-synthase | L-homocysteine + L-serine => H2O + L-cystathionine | cytoplasm | 4.2.1.22 | CYS4 [YGR155W] | 10766767
r_0689: L-serine deaminase | L-serine => ammonium + pyruvate | cytoplasm | 4.3.1.17, 4.3.1.19 | CHA1 [YCL064C] | 2194168
r_1872: L-2-amino-3-oxobutanoate decarboxylation (spontaneous) | H+ + L-2-amino-3-oxobutanoate => aminoacetone + carbon dioxide | cytoplasm | - | - | -
r_0200: Aminoacetone:oxygen oxidoreductase(deaminating)(flavin-containing) | aminoacetone + H2O + oxygen => ammonium + hydrogen peroxide + methylglyoxal | cytoplasm | - | - | 3086094
r_4344: acid phosphatase / phosphotransferase | H2O + O-phospho-L-threonine => L-threonine + phosphate | cytoplasm | 3.1.3.- | - | -
r_4407: D-O-Phosphoserine phosphohydrolase | H2O + O-phosphonatooxy-D-serine(2-) <=> phosphate + D-Serine | cytoplasm | 3.1.3.3 | - | -

Genes: HOM3, HOM2, CYS4, GCV3, GCV1, LPD1, GCV2, SHM2, SHM1, KGD2, KGD1, HOM6, THR1, GLY1, CHA1, ILV1, SER3, SER33, SER2, SER1, THR4